bin24.fa_assembly.RAST.mdl (vicru93/Community-scale-metabolic-modelling-in-AD): Pentose phosphate pathway
Organism: an organism or community that the file does not name
12 reactions and 35 genes.
The model file names no subsystems; reactions are grouped by the subsystem or pathway that their identifiers have in BiGG, VMH, KEGG or MetaCyc, so a group may be only a fragment of its pathway.

reaction | equation | compartment | EC | gene rule | PMID
2-dehydro-3-deoxy-D-gluconate-6-phosphate D-glyceraldehyde-3-phosphate-lyase | 2-Keto-3-deoxy-6-phosphogluconate → Pyruvate + Glyceraldehyde3-phosphate | cytosol | 4.1.2.14, 4.1.2.- | bin24.fa_assembly.RAST.CDS.2227 | -
2-dehydro-3-deoxy-D-gluconate D-glyceraldehyde-lyase (pyruvate-forming) | 2-keto-3-deoxygluconate ⇌ Pyruvate + D-Glyceraldehyde | cytosol | 4.1.2.-, 4.1.2.51 | bin24.fa_assembly.RAST.CDS.2227 | -
2-deoxy-D-ribose-5-phosphate acetaldehyde-lyase (D-glyceraldehyde-3-phosphate-forming) | deoxyribose-5-phosphate ⇌ Acetaldehyde + Glyceraldehyde3-phosphate | cytosol | 4.1.2.4 | bin24.fa_assembly.RAST.CDS.1114 and bin24.fa_assembly.RAST.CDS.1114_mRNA and bin24.fa_assembly.RAST.CDS.1702_mRNA and bin24.fa_assembly.RAST.CDS.1702 | -
Sedoheptulose-7-phosphate:D-glyceraldehyde-3-phosphate glycolaldehyde transferase | Glyceraldehyde3-phosphate + Sedoheptulose7-phosphate ⇌ ribose-5-phosphate + D-Xylulose5-phosphate | cytosol | 2.2.1.1 | (bin24.fa_assembly.RAST.CDS.2335_mRNA and bin24.fa_assembly.RAST.CDS.2335) or (bin24.fa_assembly.RAST.CDS.2334 and bin24.fa_assembly.RAST.CDS.2334_mRNA) | -
ATP:D-ribose-5-phosphate diphosphotransferase | ATP + ribose-5-phosphate ⇌ AMP + H+ + PRPP | cytosol | 2.7.6.1 | bin24.fa_assembly.RAST.CDS.2229 and bin24.fa_assembly.RAST.CDS.274_mRNA and bin24.fa_assembly.RAST.CDS.274 and bin24.fa_assembly.RAST.CDS.2229_mRNA | -
D-Ribulose-5-phosphate 3-epimerase | D-Ribulose5-phosphate ⇌ D-Xylulose5-phosphate | cytosol | 5.1.3.1 | bin24.fa_assembly.RAST.CDS.37_mRNA and bin24.fa_assembly.RAST.CDS.37 | -
ATP:D-ribose 5-phosphotransferase | ATP + D-Ribose → ADP + H+ + ribose-5-phosphate | cytosol | 2.7.1.15 | bin24.fa_assembly.RAST.CDS.546_mRNA and bin24.fa_assembly.RAST.CDS.1885_mRNA and bin24.fa_assembly.RAST.CDS.1885 and bin24.fa_assembly.RAST.CDS.1798 and bin24.fa_assembly.RAST.CDS.1798_mRNA and bin24.fa_assembly.RAST.CDS.546 and bin24.fa_assembly.RAST.CDS.2065_mRNA and bin24.fa_assembly.RAST.CDS.2065 | -
ATP:(R)-glycerate 2-phosphotransferase | ATP + Glycerate → ADP + H+ + 2-Phospho-D-glycerate | cytosol | 2.7.1.31, 2.7.1.-, 2.7.1.165 | bin24.fa_assembly.RAST.CDS.2368_mRNA and bin24.fa_assembly.RAST.CDS.2368 | -
6-Phospho-D-glucono-1,5-lactone lactonohydrolase | H2O + 6-phospho-D-glucono-1-5-lactone → H+ + 6-Phospho-D-gluconate | cytosol | 3.1.1.31 | bin24.fa_assembly.RAST.CDS.165 and bin24.fa_assembly.RAST.CDS.165_mRNA | -
6-Phospho-D-gluconate:NADP+ 2-oxidoreductase (decarboxylating) | NADP + 6-Phospho-D-gluconate → NADPH + CO2 + D-Ribulose5-phosphate | cytosol | 1.1.1.351, 1.1.1.44 | bin24.fa_assembly.RAST.CDS.1272 and bin24.fa_assembly.RAST.CDS.1446_mRNA and bin24.fa_assembly.RAST.CDS.1446 and bin24.fa_assembly.RAST.CDS.1272_mRNA | -
Deoxyribokinase | ADP + H+ + deoxyribose-5-phosphate ⇌ ATP + Thyminose | cytosol | 2.7.1.15 | bin24.fa_assembly.RAST.CDS.546_mRNA and bin24.fa_assembly.RAST.CDS.1885_mRNA and bin24.fa_assembly.RAST.CDS.1885 and bin24.fa_assembly.RAST.CDS.1798 and bin24.fa_assembly.RAST.CDS.1798_mRNA and bin24.fa_assembly.RAST.CDS.546 and bin24.fa_assembly.RAST.CDS.2065_mRNA and bin24.fa_assembly.RAST.CDS.2065 | -
D-Glucono-1,5-lactone lactonohydrolase | H2O + Gluconolactone → H+ + GLCN | cytosol | 3.1.1.17 | bin24.fa_assembly.RAST.CDS.1743 and bin24.fa_assembly.RAST.CDS.1850 and bin24.fa_assembly.RAST.CDS.1850_mRNA and bin24.fa_assembly.RAST.CDS.1743_mRNA | -